KBase model GCF_000006945.2: Glycerophospholipid metabolism
Organism: Salmonella enterica subsp. enterica serovar Typhimurium str. LT2
112 reactions and 21 genes.
The model file names no subsystems; reactions are grouped by the subsystem or pathway that their identifiers have in BiGG, VMH, KEGG or MetaCyc, so a group may be only a fragment of its pathway.

reaction | equation | compartment | EC | gene rule | PMID
rxn08807_c0: Lysophospholipase L1 (2-acylglycerophosphoethanolamine, n-C16:1) (periplasm) | H2O + 1-Acyl-sn-glycero-3-phosphoethanolamine hexadec-9-enoyl <=> H+ + Glycerophosphoethanolamine + hexadecenoate | cytosol | 3.1.1.5 | pldB [STM3961] | -
rxn08838_c0: Lysophospholipase L2 (2-acylglycerophosphoethanolamine, n-C12:0) | H2O + 2-Acyl-sn-glycero-3-phosphoethanolamine dodecanoyl <=> H+ + Glycerophosphoethanolamine + ddca | cytosol | 3.1.1.5 | pldB [STM3961] | -
rxn08809_c0: Lysophospholipase L1 (2-acylglycerophosphoethanolamine, n-C18:1) (periplasm) | H2O + L-2-Lysophosphatidylethanolamine <=> H+ + Glycerophosphoethanolamine + octadecenoate | cytosol | 3.1.1.5 | pldB [STM3961] | -
rxn08841_c0: Lysophospholipase L2 (2-acylglycerophosphoethanolamine, n-C16:0) | H2O + 2-Acyl-sn-glycero-3-phosphoethanolamine (n-C16:0) <=> H+ + Palmitate + Glycerophosphoethanolamine | cytosol | 3.1.1.5 | pldB [STM3961] | -
rxn08799_c0: Lysophospholipase L1 (2-acylglycerophosphotidate, n-C16:0) (periplasm) | H2O + 1-hexadecanoyl-sn-glycerol 3-phosphate <=> 2 H+ + Glycerol-3-phosphate + Palmitate | cytosol | 3.1.1.5 | pldB [STM3961] | -
rxn08817_c0: Lysophospholipase L2 (2-acylglycerophosphotidate, n-C12:0) | H2O + 2-dodecanoyl-sn-glycerol 3-phosphate <=> 2 H+ + Glycerol-3-phosphate + ddca | cytosol | 3.1.1.5 | pldB [STM3961] | -
rxn08796_c0: Lysophospholipase L1 (2-acylglycerophosphotidate, n-C12:0) (periplasm) | H2O + 1-dodecanoyl-sn-glycerol 3-phosphate <=> H+ + Glycerol-3-phosphate + ddca | cytosol | 3.1.1.5 | pldB [STM3961] | -
rxn08823_c0: Lysophospholipase L2 (2-acylglycerophosphotidate, n-C18:1) | H2O + 2-octadec-11-enoyl-sn-glycerol 3-phosphate <=> 2 H+ + Glycerol-3-phosphate + octadecenoate | cytosol | 3.1.1.5 | pldB [STM3961] | -
rxn08802_c0: Lysophospholipase L1 (2-acylglycerophosphotidate, n-C18:1) (periplasm) | H2O + 1-octadec-11-enoyl-sn-glycerol 3-phosphate <=> 2 H+ + Glycerol-3-phosphate + octadecenoate | cytosol | 3.1.1.5 | pldB [STM3961] | -
rxn00612_c0: sn-Glycerol-3-phosphate:NADP+ 2-oxidoreductase | NADP + Glycerol-3-phosphate <=> NADPH + H+ + Glycerone-phosphate | cytosol | 1.1.1.94 | gpsA [STM3700] | -
rxn00611_c0: sn-Glycerol-3-phosphate:NAD+ 2-oxidoreductase | NAD + Glycerol-3-phosphate <=> NADH + H+ + Glycerone-phosphate | cytosol | 1.1.1.8, 1.1.1.94 | gpsA [STM3700] | -
rxn00616_c0: sn-Glycerol-3-phosphate:(acceptor) 2-oxidoreductase | FAD + H+ + Glycerol-3-phosphate <=> Glycerone-phosphate + FADH2 | cytosol | 1.1.5.3, 1.1.99.5 | glpB [STM2285] or glpD [STM3526] or glpA [STM2284] | -
rxn08551_c0: glycerol-3-phosphate acyltransferase (C18:0) | H+ + Glycerol-3-phosphate + Octadecanoyl-ACP => ACP + 1-octadecanoyl-sn-glycerol 3-phosphate | cytosol | 2.3.1.15 | plsB [STM4235] or (ygiH [STM3207] and plsX [STM1192]) | -
rxn08801_c0: Lysophospholipase L1 (2-acylglycerophosphotidate, n-C18:0) (periplasm) | H2O + 1-octadecanoyl-sn-glycerol 3-phosphate <=> H+ + Glycerol-3-phosphate + ocdca | cytosol | 3.1.1.5 | pldB [STM3961] | -
rxn09111_c0: Phosphatidylglycerol synthase (n-C16:0) | Glycerol-3-phosphate + CDP-1,2-dihexadecanoylglycerol <=> CMP + Phosphatidylglycerophosphate dihexadecanoyl | cytosol | 2.7.8.5 | pgsA [STM1945] | -
rxn09104_c0: phosphatidylglycerol phosphate phosphatase (n-C16:0) | H2O + Phosphatidylglycerophosphate dihexadecanoyl => Phosphate + H+ + Phosphatidylglycerol dihexadecanoyl | cytosol | 3.1.3.27 | pgpA [STM0420] or pgpB [STM1710] | -
rxn09114_c0: Phosphatidylglycerol synthase (n-C18:1) | Glycerol-3-phosphate + CDP-1,2-dioctadec-11-enoylglycerol <=> CMP + Phosphatidylglycerophosphate dioctadec-11-enoyl | cytosol | 2.7.8.5 | pgsA [STM1945] | -
rxn09107_c0: phosphatidylglycerol phosphate phosphatase (n-C18:1) | H2O + Phosphatidylglycerophosphate dioctadec-11-enoyl => Phosphate + H+ + Phosphatidylglycerol dioctadec-11-enoyl | cytosol | 3.1.3.27 | pgpA [STM0420] or pgpB [STM1710] | -
rxn08822_c0: Lysophospholipase L2 (2-acylglycerophosphotidate, n-C18:0) | H2O + 2-octadecanoyl-sn-glycerol 3-phosphate <=> 2 H+ + Glycerol-3-phosphate + ocdca | cytosol | 3.1.1.5 | pldB [STM3961] | -
rxn08821_c0: Lysophospholipase L2 (2-acylglycerophosphotidate, n-C16:1) | H2O + 2-hexadec-9-enoyl-sn-glycerol 3-phosphate <=> 2 H+ + Glycerol-3-phosphate + hexadecenoate | cytosol | 3.1.1.5 | pldB [STM3961] | -
rxn08546_c0: glycerol-3-phosphate acyltransferase (C12:0) | Glycerol-3-phosphate + Dodecanoyl-ACP => ACP + 1-dodecanoyl-sn-glycerol 3-phosphate | cytosol | 2.3.1.15 | plsB [STM4235] or (ygiH [STM3207] and plsX [STM1192]) | -
rxn08083_c0: 1-tetradecanoyl-sn-glycerol 3-phosphate O-acyltransferase (n-C12:0) | H+ + Dodecanoyl-ACP + 1-dodecanoyl-sn-glycerol 3-phosphate => ACP + 1,2-didodecanoyl-sn-glycerol 3-phosphate | cytosol | 2.3.1.51 | plsC [STM3173] | -
rxn08306_c0: CDP-diacylglycerol synthetase (n-C12:0) | CTP + 1,2-didodecanoyl-sn-glycerol 3-phosphate <=> PPi + H+ + CDP-1,2-didodecanoylglycerol | cytosol | 2.7.7.41 | cdsA [STM0222] | -
rxn09205_c0: Phosphatidylserine syntase (n-C12:0) | L-Serine + CDP-1,2-didodecanoylglycerol => CMP + 2 H+ + phosphatidylserine didodecanoyl | cytosol | 2.7.8.8 | pssA [STM2652] | -
rxn09197_c0: Phosphatidylserine decarboxylase (n-C12:0) | 2 H+ + phosphatidylserine didodecanoyl <=> CO2 + phosphatidylethanolamine didodecanoyl | cytosol | 4.1.1.65 | psd [STM4348] | -
rxn08199_c0: CDP-Diacylglycerol pyrophostatase (n-C12:0) | H2O + CDP-1,2-didodecanoylglycerol => CMP + H+ + 1,2-didodecanoyl-sn-glycerol 3-phosphate | cytosol | 3.6.1.26 | ushB [STM4064] | -
rxn08294_c0: diacylglycerol kinase (n-C12:0) | ATP + 1,2-Diacyl-sn-glycerol didodecanoyl <=> ADP + 1,2-didodecanoyl-sn-glycerol 3-phosphate | cytosol | 2.7.1.107 | dgkA [STM4236] | -
rxn09108_c0: Phosphatidylglycerol synthase (n-C12:0) | Glycerol-3-phosphate + CDP-1,2-didodecanoylglycerol <=> CMP + Phosphatidylglycerophosphate didodecanoyl | cytosol | 2.7.8.5 | pgsA [STM1945] | -
rxn09101_c0: phosphatidylglycerol phosphate phosphatase (n-C14:0) | H2O + Phosphatidylglycerophosphate didodecanoyl => Phosphate + H+ + Phosphatidylglycerol didodecanoyl | cytosol | 3.1.3.27 | pgpA [STM0420] or pgpB [STM1710] | -
rxn09113_c0: Phosphatidylglycerol synthase (n-C18:0) | Glycerol-3-phosphate + CDP-1,2-dioctadecanoylglycerol <=> CMP + Phosphatidylglycerophosphate dioctadecanoyl | cytosol | 2.7.8.5 | pgsA [STM1945] | -
rxn09106_c0: phosphatidylglycerol phosphate phosphatase (n-C18:0) | H2O + Phosphatidylglycerophosphate dioctadecanoyl => Phosphate + H+ + Phosphatidylglycerol dioctadecanoyl | cytosol | 3.1.3.27 | pgpA [STM0420] or pgpB [STM1710] | -
rxn08820_c0: Lysophospholipase L2 (2-acylglycerophosphotidate, n-C16:0) | H2O + 2-hexadecanoyl-sn-glycerol 3-phosphate <=> 2 H+ + Glycerol-3-phosphate + Palmitate | cytosol | 3.1.1.5 | pldB [STM3961] | -
rxn08547_c0: glycerol-3-phosphate acyltransferase (C14:0) | Glycerol-3-phosphate + Myristoyl-ACP => ACP + 1-tetradecanoyl-sn-glycerol 3-phosphate | cytosol | 2.3.1.15 | plsB [STM4235] or (ygiH [STM3207] and plsX [STM1192]) | -
rxn08084_c0: 1-tetradecanoyl-sn-glycerol 3-phosphate O-acyltransferase (n-C14:0) | H+ + Myristoyl-ACP + 1-tetradecanoyl-sn-glycerol 3-phosphate => ACP + 1,2-ditetradecanoyl-sn-glycerol 3-phosphate | cytosol | 2.3.1.51 | plsC [STM3173] | -
rxn08307_c0: CDP-diacylglycerol synthetase (n-C14:0) | CTP + 1,2-ditetradecanoyl-sn-glycerol 3-phosphate <=> PPi + H+ + CDP-1,2-ditetradecanoylglycerol | cytosol | 2.7.7.41 | cdsA [STM0222] | -
rxn09206_c0: Phosphatidylserine syntase (n-C14:0) | L-Serine + CDP-1,2-ditetradecanoylglycerol => CMP + 2 H+ + phosphatidylserine ditetradecanoyl | cytosol | 2.7.8.8 | pssA [STM2652] | -
rxn09198_c0: Phosphatidylserine decarboxylase (n-C14:0) | 2 H+ + phosphatidylserine ditetradecanoyl <=> CO2 + phosphatidylethanolamine ditetradecanoyl | cytosol | 4.1.1.65 | psd [STM4348] | -
rxn08200_c0: CDP-Diacylglycerol pyrophostatase (n-C14:0) | H2O + CDP-1,2-ditetradecanoylglycerol => CMP + H+ + 1,2-ditetradecanoyl-sn-glycerol 3-phosphate | cytosol | 3.6.1.26 | ushB [STM4064] | -
rxn08295_c0: diacylglycerol kinase (n-C14:0) | ATP + 1,2-Diacyl-sn-glycerol ditetradecanoyl <=> ADP + 1,2-ditetradecanoyl-sn-glycerol 3-phosphate | cytosol | 2.7.1.107 | dgkA [STM4236] | -
rxn09109_c0: Phosphatidylglycerol synthase (n-C14:0) | Glycerol-3-phosphate + CDP-1,2-ditetradecanoylglycerol <=> CMP + Phosphatidylglycerophosphate ditetradecanoyl | cytosol | 2.7.8.5 | pgsA [STM1945] | -
rxn09102_c0: phosphatidylglycerol phosphate phosphatase (n-C14:0) | H2O + Phosphatidylglycerophosphate ditetradecanoyl => Phosphate + H+ + Phosphatidylglycerol ditetradecanoyl | cytosol | 3.1.3.27 | pgpA [STM0420] or pgpB [STM1710] | -
rxn08797_c0: Lysophospholipase L1 (2-acylglycerophosphotidate, n-C14:0) (periplasm) | H2O + 1-tetradecanoyl-sn-glycerol 3-phosphate <=> H+ + Glycerol-3-phosphate + Myristic acid | cytosol | 3.1.1.5 | pldB [STM3961] | -
rxn08552_c0: glycerol-3-phosphate acyltransferase (C18:1) | 2 H+ + Glycerol-3-phosphate + Octadecenoyl-ACP => ACP + 1-octadec-11-enoyl-sn-glycerol 3-phosphate | cytosol | 2.3.1.15 | plsB [STM4235] or (ygiH [STM3207] and plsX [STM1192]) | -
rxn08089_c0: 1-octadec-7-enoyl-sn-glycerol 3-phosphate O-acyltransferase (n-C18:1) | H+ + Octadecenoyl-ACP + 1-octadec-11-enoyl-sn-glycerol 3-phosphate => ACP + 1,2-dioctadec-11-enoyl-sn-glycerol 3-phosphate | cytosol | 2.3.1.51 | plsC [STM3173] | -
rxn08300_c0: diacylglycerol kinase (n-C18:1) | ATP + 1,2-Diacyl-sn-glycerol dioctadec-11-enoyl <=> ADP + 1,2-dioctadec-11-enoyl-sn-glycerol 3-phosphate | cytosol | 2.7.1.107 | dgkA [STM4236] | -
rxn08312_c0: CDP-diacylglycerol synthetase (n-C18:1) | CTP + 1,2-dioctadec-11-enoyl-sn-glycerol 3-phosphate <=> PPi + H+ + CDP-1,2-dioctadec-11-enoylglycerol | cytosol | 2.7.7.41 | cdsA [STM0222] | -
rxn08205_c0: CDP-Diacylglycerol pyrophostatase (n-C18:1) | H2O + CDP-1,2-dioctadec-11-enoylglycerol => CMP + H+ + 1,2-dioctadec-11-enoyl-sn-glycerol 3-phosphate | cytosol | 3.6.1.26 | ushB [STM4064] | -
rxn09211_c0: Phosphatidylserine syntase (n-C18:1) | L-Serine + CDP-1,2-dioctadec-11-enoylglycerol => CMP + 2 H+ + phosphatidylserine dioctadec-11-enoyl | cytosol | 2.7.8.8 | pssA [STM2652] | -
rxn09203_c0: Phosphatidylserine decarboxylase (n-C18:1) | 2 H+ + phosphatidylserine dioctadec-11-enoyl <=> CO2 + phosphatidylethanolamine dioctadec-11-enoyl | cytosol | 4.1.1.65 | psd [STM4348] | -
rxn09110_c0: Phosphatidylglycerol synthase (n-C14:1) | Glycerol-3-phosphate + CDP-1,2-ditetradec-7-enoylglycerol <=> CMP + Phosphatidylglycerophosphate ditetradec-7-enoyl | cytosol | 2.7.8.5 | pgsA [STM1945] | -
rxn09103_c0: phosphatidylglycerol phosphate phosphatase (n-C14:1) | H2O + Phosphatidylglycerophosphate ditetradec-7-enoyl => Phosphate + H+ + Phosphatidylglycerol ditetradec-7-enoyl | cytosol | 3.1.3.27 | pgpA [STM0420] or pgpB [STM1710] | -
rxn08818_c0: Lysophospholipase L2 (2-acylglycerophosphotidate, n-C14:0) | H2O + 2-tetradecanoyl-sn-glycerol 3-phosphate <=> 2 H+ + Glycerol-3-phosphate + Myristic acid | cytosol | 3.1.1.5 | pldB [STM3961] | -
rxn08548_c0: glycerol-3-phosphate acyltransferase (C14:1) | 2 H+ + Glycerol-3-phosphate + Tetradecenoyl-ACP => ACP + 1-tetradec-7-enoyl-sn-glycerol 3-phosphate | cytosol | 2.3.1.15 | plsB [STM4235] or (ygiH [STM3207] and plsX [STM1192]) | -
rxn08798_c0: Lysophospholipase L1 (2-acylglycerophosphotidate, n-C14:1) (periplasm) | H2O + 1-tetradec-7-enoyl-sn-glycerol 3-phosphate => 2 H+ + Glycerol-3-phosphate + tetradecenoate | cytosol | 3.1.1.5 | pldB [STM3961] | -
rxn08550_c0: glycerol-3-phosphate acyltransferase (C16:1) | 2 H+ + Glycerol-3-phosphate + Hexadecenoyl-ACP => ACP + 1-hexadec-9-enoyl-sn-glycerol 3-phosphate | cytosol | 2.3.1.15 | plsB [STM4235] or (ygiH [STM3207] and plsX [STM1192]) | -
rxn08087_c0: 1-hexadec-7-enoyl-sn-glycerol 3-phosphate O-acyltransferase (n-C16:1) | H+ + Hexadecenoyl-ACP + 1-hexadec-9-enoyl-sn-glycerol 3-phosphate => ACP + 1,2-dihexadec-9-enoyl-sn-glycerol 3-phosphate | cytosol | 2.3.1.51 | plsC [STM3173] | -
rxn08310_c0: CDP-diacylglycerol synthetase (n-C16:1) | CTP + 1,2-dihexadec-9-enoyl-sn-glycerol 3-phosphate <=> PPi + H+ + CDP-1,2-dihexadec-9-enoylglycerol | cytosol | 2.7.7.41 | cdsA [STM0222] | -
rxn09209_c0: Phosphatidylserine syntase (n-C16:1) | L-Serine + CDP-1,2-dihexadec-9-enoylglycerol => CMP + 2 H+ + phosphatidylserine dihexadec-9-enoyl | cytosol | 2.7.8.8 | pssA [STM2652] | -
rxn09201_c0: Phosphatidylserine decarboxylase (n-C16:1) | 2 H+ + phosphatidylserine dihexadec-9-enoyl <=> CO2 + phosphatidylethanolamine dihexadec-9enoyl | cytosol | 4.1.1.65 | psd [STM4348] | -
rxn08203_c0: CDP-Diacylglycerol pyrophostatase (n-C16:1) | H2O + CDP-1,2-dihexadec-9-enoylglycerol => CMP + H+ + 1,2-dihexadec-9-enoyl-sn-glycerol 3-phosphate | cytosol | 3.6.1.26 | ushB [STM4064] | -
rxn08298_c0: diacylglycerol kinase (n-C16:1) | ATP + 1,2-Diacyl-sn-glycerol dihexadec-9-enoyl <=> ADP + 1,2-dihexadec-9-enoyl-sn-glycerol 3-phosphate | cytosol | 2.7.1.107 | dgkA [STM4236] | -
rxn09112_c0: Phosphatidylglycerol synthase (n-C16:1) | Glycerol-3-phosphate + CDP-1,2-dihexadec-9-enoylglycerol <=> CMP + Phosphatidylglycerophosphate dihexadec-9-enoyl | cytosol | 2.7.8.5 | pgsA [STM1945] | -
rxn09105_c0: phosphatidylglycerol phosphate phosphatase (n-C16:1) | H2O + Phosphatidylglycerophosphate dihexadec-9-enoyl => Phosphate + H+ + Phosphatidylglycerol dihexadec-9-enoyl | cytosol | 3.1.3.27 | pgpA [STM0420] or pgpB [STM1710] | -
rxn08800_c0: Lysophospholipase L1 (2-acylglycerophosphotidate, n-C16:1) (periplasm) | H2O + 1-hexadec-9-enoyl-sn-glycerol 3-phosphate <=> 2 H+ + Glycerol-3-phosphate + hexadecenoate | cytosol | 3.1.1.5 | pldB [STM3961] | -
rxn08549_c0: glycerol-3-phosphate acyltransferase (C16:0) | 2 H+ + Glycerol-3-phosphate + Palmitoyl-ACP => ACP + 1-hexadecanoyl-sn-glycerol 3-phosphate | cytosol | 2.3.1.15 | plsB [STM4235] or (ygiH [STM3207] and plsX [STM1192]) | -
rxn08086_c0: 1-hexadecanoyl-sn-glycerol 3-phosphate O-acyltransferase (n-C16:0) | H+ + Palmitoyl-ACP + 1-hexadecanoyl-sn-glycerol 3-phosphate => ACP + 1,2-dihexadecanoyl-sn-glycerol 3-phosphate | cytosol | 2.3.1.51 | plsC [STM3173] | -
rxn08297_c0: diacylglycerol kinase (n-C16:0) | ATP + 1,2-Diacyl-sn-glycerol dihexadecanoyl <=> ADP + 1,2-dihexadecanoyl-sn-glycerol 3-phosphate | cytosol | 2.7.1.107 | dgkA [STM4236] | -
rxn08309_c0: CDP-diacylglycerol synthetase (n-C16:0) | CTP + 1,2-dihexadecanoyl-sn-glycerol 3-phosphate <=> PPi + H+ + CDP-1,2-dihexadecanoylglycerol | cytosol | 2.7.7.41 | cdsA [STM0222] | -
rxn08202_c0: CDP-Diacylglycerol pyrophostatase (n-C16:0) | H2O + CDP-1,2-dihexadecanoylglycerol => CMP + H+ + 1,2-dihexadecanoyl-sn-glycerol 3-phosphate | cytosol | 3.6.1.26 | ushB [STM4064] | -
rxn09208_c0: Phosphatidylserine syntase (n-C16:0) | L-Serine + CDP-1,2-dihexadecanoylglycerol => CMP + 2 H+ + phosphatidylserine dihexadecanoyl | cytosol | 2.7.8.8 | pssA [STM2652] | -
rxn09200_c0: Phosphatidylserine decarboxylase (n-C16:0) | 2 H+ + phosphatidylserine dihexadecanoyl <=> CO2 + phosphatidylethanolamine dihexadecanoyl | cytosol | 4.1.1.65 | psd [STM4348] | -
rxn08814_c0: Lysophospholipase L1 (2-acylglycerophosphoglycerol, n-C16:1) (periplasm) | H2O + 1-Acyl-sn-glycero-3-phosphoglycerol hexadec-9-enoyl <=> H+ + Glycerophosphoglycerol + hexadecenoate | cytosol | 3.1.1.5 | pldB [STM3961] | -
rxn08669_c0: Glycerophosphodiester phosphodiesterase (Glycerophosphoglycerol) | H2O + Glycerophosphoglycerol => H+ + Glycerol-3-phosphate + Glycerol | cytosol | 3.1.4.46 | ugpQ [STM3553] or glpQ [STM2282] | -
rxn08845_c0: Lysophospholipase L2 (2-acylglycerophosphoglycerol, n-C12:0) | H2O + 2-Acyl-sn-glycero-3-phosphoglycerol dodecanoyl <=> H+ + ddca + Glycerophosphoglycerol | cytosol | 3.1.1.5 | pldB [STM3961] | -
rxn08803_c0: Lysophospholipase L1 (2-acylglycerophosphoethanolamine, n-C12:0) (periplasm) | H2O + 1-Acyl-sn-glycero-3-phosphoethanolamine dodecanoyl <=> H+ + Glycerophosphoethanolamine + ddca | cytosol | 3.1.1.5 | pldB [STM3961] | -
rxn08844_c0: Lysophospholipase L2 (2-acylglycerophosphoethanolamine, n-C18:1) | H2O + 2-Acyl-sn-glycero-3-phosphoethanolamine octadec-11-enoyl <=> H+ + Glycerophosphoethanolamine + octadecenoate | cytosol | 3.1.1.5 | pldB [STM3961] | -
rxn08839_c0: Lysophospholipase L2 (2-acylglycerophosphoethanolamine, n-C14:0) | H2O + 2-Acyl-sn-glycero-3-phosphoethanolamine tetradecanoyl <=> H+ + Glycerophosphoethanolamine + Myristic acid | cytosol | 3.1.1.5 | pldB [STM3961] | -
rxn08843_c0: Lysophospholipase L2 (2-acylglycerophosphoethanolamine, n-C18:0) | H2O + 2-Acyl-sn-glycero-3-phosphoethanolamine (n-C18:0) <=> H+ + Glycerophosphoethanolamine + ocdca | cytosol | 3.1.1.5 | pldB [STM3961] | -
rxn08804_c0: Lysophospholipase L1 (2-acylglycerophosphoethanolamine, n-C14:0) (periplasm) | H2O + 1-Acyl-sn-glycero-3-phosphoethanolamine tetradecanoyl <=> H+ + Glycerophosphoethanolamine + Myristic acid | cytosol | 3.1.1.5 | pldB [STM3961] | -
rxn01073_c0: sn-Glycero-3-phosphoethanolamine glycerophosphohydrolase | H2O + Glycerophosphoethanolamine => H+ + Glycerol-3-phosphate + Aminoethanol | cytosol | 3.1.4.2, 3.1.4.46 | ugpQ [STM3553] or glpQ [STM2282] | -
rxn00539_c0: ethanolamine ammonia-lyase (acetaldehyde-forming) | Aminoethanol => NH3 + Acetaldehyde | cytosol | 4.3.1.7 | eutB [STM2458] or eutC [STM2457] | -
rxn08806_c0: Lysophospholipase L1 (2-acylglycerophosphoethanolamine, n-C16:0) (periplasm) | H2O + 1-Acyl-sn-glycero-3-phosphoethanolamine hexadecanoyl <=> H+ + Palmitate + Glycerophosphoethanolamine | cytosol | 3.1.1.5 | pldB [STM3961] | -
rxn08813_c0: Lysophospholipase L1 (2-acylglycerophosphoglycerol, n-C16:0) (periplasm) | H2O + 1-Acyl-sn-glycero-3-phosphoglycerol hexadecanoyl <=> H+ + Palmitate + Glycerophosphoglycerol | cytosol | 3.1.1.5 | pldB [STM3961] | -
rxn08848_c0: Lysophospholipase L2 (2-acylglycerophosphoglycerol, n-C16:0) | H2O + 2-Acyl-sn-glycero-3-phosphoglycerol hexadecanoyl <=> H+ + Palmitate + Glycerophosphoglycerol | cytosol | 3.1.1.5 | pldB [STM3961] | -
rxn08815_c0: Lysophospholipase L1 (2-acylglycerophosphoglycerol, n-C18:0) (periplasm) | H2O + 1-Acyl-sn-glycero-3-phosphoglycerol octadecanoyl <=> H+ + ocdca + Glycerophosphoglycerol | cytosol | 3.1.1.5 | pldB [STM3961] | -
rxn08850_c0: Lysophospholipase L2 (2-acylglycerophosphoglycerol, n-C18:0) | H2O + 2-Acyl-sn-glycero-3-phosphoglycerol octadecanoyl <=> H+ + ocdca + Glycerophosphoglycerol | cytosol | 3.1.1.5 | pldB [STM3961] | -
rxn08812_c0: Lysophospholipase L1 (2-acylglycerophosphoglycerol, n-C14:1) (periplasm) | H2O + 1-Acyl-sn-glycero-3-phosphoglycerol tetradec-7-enoyl <=> H+ + Glycerophosphoglycerol + tetradecenoate | cytosol | 3.1.1.5 | pldB [STM3961] | -
rxn08846_c0: Lysophospholipase L2 (2-acylglycerophosphoglycerol, n-C14:0) | H2O + 2-Acyl-sn-glycero-3-phosphoglycerol tetradecanoyl <=> H+ + Glycerophosphoglycerol + Myristic acid | cytosol | 3.1.1.5 | pldB [STM3961] | -
rxn08851_c0: Lysophospholipase L2 (2-acylglycerophosphoglycerol, n-C18:1) | H2O + 2-Acyl-sn-glycero-3-phosphoglycerol octadec-11-enoyl <=> H+ + Glycerophosphoglycerol + octadecenoate | cytosol | 3.1.1.5 | pldB [STM3961] | -
rxn08810_c0: Lysophospholipase L1 (2-acylglycerophosphoglycerol, n-C12:0) (periplasm) | H2O + 1-Acyl-sn-glycero-3-phosphoglycerol dodecanoyl <=> H+ + ddca + Glycerophosphoglycerol | cytosol | 3.1.1.5 | pldB [STM3961] | -
rxn08811_c0: Lysophospholipase L1 (2-acylglycerophosphoglycerol, n-C14:0) (periplasm) | H2O + 1-Acyl-sn-glycero-3-phosphoglycerol tetradecanoyl <=> H+ + Glycerophosphoglycerol + Myristic acid | cytosol | 3.1.1.5 | pldB [STM3961] | -
rxn08816_c0: Lysophospholipase L1 (2-acylglycerophosphoglycerol, n-C18:1) (periplasm) | H2O + 1-Acyl-sn-glycero-3-phosphoglycerol octadec-11-enoyl <=> H+ + Glycerophosphoglycerol + octadecenoate | cytosol | 3.1.1.5 | pldB [STM3961] | -
rxn08849_c0: Lysophospholipase L2 (2-acylglycerophosphoglycerol, n-C16:1) | H2O + 2-Acyl-sn-glycero-3-phosphoglycerol hexadec-9-enoyl <=> H+ + Glycerophosphoglycerol + hexadecenoate | cytosol | 3.1.1.5 | pldB [STM3961] | -
rxn08842_c0: Lysophospholipase L2 (2-acylglycerophosphoethanolamine, n-C16:1) | H2O + 2-Acyl-sn-glycero-3-phosphoethanolamine hexadec-9-enoyl <=> H+ + Glycerophosphoethanolamine + hexadecenoate | cytosol | 3.1.1.5 | pldB [STM3961] | -
rxn08805_c0: Lysophospholipase L1 (2-acylglycerophosphoethanolamine, n-C14:1) (periplasm) | H2O + 1-Acyl-sn-glycero-3-phosphoethanolamine tetradec-7-enoyl <=> H+ + Glycerophosphoethanolamine + tetradecenoate | cytosol | 3.1.1.5 | pldB [STM3961] | -
rxn08085_c0: 1-tetradec-7-enoyl-sn-glycerol 3-phosphate O-acyltransferase (n-C14:1) | H+ + Tetradecenoyl-ACP + 1-tetradec-7-enoyl-sn-glycerol 3-phosphate => ACP + 1,2-ditetradec-7-enoyl-sn-glycerol 3-phosphate | cytosol | 2.3.1.51 | plsC [STM3173] | -
rxn08296_c0: diacylglycerol kinase (n-C14:1) | ATP + 1,2-Diacyl-sn-glycerol ditetradec-7-enoyl <=> ADP + 1,2-ditetradec-7-enoyl-sn-glycerol 3-phosphate | cytosol | 2.7.1.107 | dgkA [STM4236] | -
rxn08308_c0: CDP-diacylglycerol synthetase (n-C14:1) | CTP + 1,2-ditetradec-7-enoyl-sn-glycerol 3-phosphate <=> PPi + H+ + CDP-1,2-ditetradec-7-enoylglycerol | cytosol | 2.7.7.41 | cdsA [STM0222] | -
rxn08201_c0: CDP-Diacylglycerol pyrophostatase (n-C14:1) | H2O + CDP-1,2-ditetradec-7-enoylglycerol => CMP + H+ + 1,2-ditetradec-7-enoyl-sn-glycerol 3-phosphate | cytosol | 3.6.1.26 | ushB [STM4064] | -
rxn09207_c0: Phosphatidylserine syntase (n-C14:1) | L-Serine + CDP-1,2-ditetradec-7-enoylglycerol => CMP + 2 H+ + phosphatidylserine ditetradec-7-enoyl | cytosol | 2.7.8.8 | pssA [STM2652] | -
rxn09199_c0: Phosphatidylserine decarboxylase (n-C14:1) | 2 H+ + phosphatidylserine ditetradec-7-enoyl <=> CO2 + phosphatidylethanolamine ditetradec-7-enoyl | cytosol | 4.1.1.65 | psd [STM4348] | -
rxn08088_c0: 1-octadecanoyl-sn-glycerol 3-phosphate O-acyltransferase (n-C18:0) | 2 H+ + Octadecanoyl-ACP + 1-octadecanoyl-sn-glycerol 3-phosphate => ACP + 1,2-dioctadecanoyl-sn-glycerol 3-phosphate | cytosol | 2.3.1.51 | plsC [STM3173] | -
rxn08311_c0: CDP-diacylglycerol synthetase (n-C18:0) | CTP + 1,2-dioctadecanoyl-sn-glycerol 3-phosphate <=> PPi + H+ + CDP-1,2-dioctadecanoylglycerol | cytosol | 2.7.7.41 | cdsA [STM0222] | -
rxn09210_c0: Phosphatidylserine syntase (n-C18:0) | L-Serine + CDP-1,2-dioctadecanoylglycerol => CMP + 2 H+ + phosphatidylserine dioctadecanoyl | cytosol | 2.7.8.8 | pssA [STM2652] | -
rxn09202_c0: Phosphatidylserine decarboxylase (n-C18:0) | 2 H+ + phosphatidylserine dioctadecanoyl <=> CO2 + phosphatidylethanolamine dioctadecanoyl | cytosol | 4.1.1.65 | psd [STM4348] | -
rxn08204_c0: CDP-Diacylglycerol pyrophostatase (n-C18:0) | H2O + CDP-1,2-dioctadecanoylglycerol => CMP + H+ + 1,2-dioctadecanoyl-sn-glycerol 3-phosphate | cytosol | 3.6.1.26 | ushB [STM4064] | -
rxn08299_c0: diacylglycerol kinase (n-C18:0) | ATP + 1,2-Diacyl-sn-glycerol dioctadecanoyl <=> ADP + 1,2-dioctadecanoyl-sn-glycerol 3-phosphate | cytosol | 2.7.1.107 | dgkA [STM4236] | -
rxn00758_c0: sn-Glycero-3-phosphocholine glycerophosphohydrolase | H2O + Glycerophosphocholine => H+ + Glycerol-3-phosphate + Choline | cytosol | 3.1.4.2, 3.1.4.46 | ugpQ [STM3553] or glpQ [STM2282] | -
rxn08847_c0: Lysophospholipase L2 (2-acylglycerophosphoglycerol, n-C14:1) | H2O + 2-Acyl-sn-glycero-3-phosphoglycerol tetradec-7-enoyl => H+ + Glycerophosphoglycerol + tetradecenoate | cytosol | 3.1.1.5 | pldB [STM3961] | -
rxn08840_c0: Lysophospholipase L2 (2-acylglycerophosphoethanolamine, n-C14:1) | H2O + 2-Acyl-sn-glycero-3-phosphoethanolamine tetradec-7-enoyl => H+ + Glycerophosphoethanolamine + tetradecenoate | cytosol | 3.1.1.5 | pldB [STM3961] | -
rxn08808_c0: Lysophospholipase L1 (2-acylglycerophosphoethanolamine, n-C18:0) (periplasm) | H2O + H+ + L-2-Lysophosphatidylethanolamine => Glycerophosphoethanolamine + ocdca | cytosol | 3.1.1.5 | pldB [STM3961] | -
rxn08819_c0: Lysophospholipase L2 (2-acylglycerophosphotidate, n-C14:1) | H2O + 2-tetradec-7-enoyl-sn-glycerol 3-phosphate => 2 H+ + Glycerol-3-phosphate + tetradecenoate | cytosol | 3.1.1.5 | pldB [STM3961] | -